Citrate cycle (TCA cycle) - Shewanella putrefaciens 200
KEGG pathway shp00020
Organism: Shewanella putrefaciens 200 (Prokaryotes > Bacteria > other Gammaproteobacteria > Shewanella)
Projected from a reference pathway through KEGG orthologs, so not all of it need apply to this organism.
Class: Metabolism > Carbohydrate metabolism

The citrate cycle (TCA cycle, Krebs cycle) is an important aerobic pathway for the final steps of the oxidation of carbohydrates and fatty acids. The cycle starts with acetyl-CoA, the activated form of acetate, derived from glycolysis and pyruvate oxidation for carbohydrates and from beta oxidation of fatty acids. The two-carbon acetyl group in acetyl-CoA is transferred to the four-carbon compound of oxaloacetate to form the six-carbon compound of citrate. In a series of reactions two carbons in citrate are oxidized to CO2 and the reaction pathway supplies NADH for use in the oxidative phosphorylation and other metabolic processes. The pathway also supplies important precursor metabolites including 2-oxoglutarate. At the end of the cycle the remaining four-carbon part is transformed back to oxaloacetate. According to the genome sequence data, many organisms seem to lack genes for the full cycle, but contain genes for specific segments.

Citrate cycle (TCA cycle, Krebs cycle) (module M00009, complete in this genome)
1. Acetyl-CoA + Oxaloacetate <=> Citrate. Citrate + CoA <=> Acetyl-CoA + H2O + Oxaloacetate (R00351, EC 2.3.3.1). Catalysed by citrate synthase: Sput200_2299.
2. Citrate <=> Isocitrate. Citrate <=> cis-Aconitate + H2O (R01325, EC 4.2.1.3). Catalysed by aconitate hydratase 2 / 2-methylisocitrate dehydratase: Sput200_3547. Then: Isocitrate <=> cis-Aconitate + H2O (R01900, EC 4.2.1.3). Catalysed by aconitate hydratase 2 / 2-methylisocitrate dehydratase: Sput200_3547. Alternatively: Citrate <=> Isocitrate (R01324, EC 4.2.1.3). Catalysed by aconitate hydratase 2 / 2-methylisocitrate dehydratase: Sput200_3547.
3. Isocitrate => 2-Oxoglutarate. Isocitrate + NADP+ <=> Oxalosuccinate + NADPH + H+ (R01899, EC 1.1.1.42). Catalysed by isocitrate dehydrogenase: Sput200_2253. Then: Oxalosuccinate <=> 2-Oxoglutarate + CO2 (R00268, EC 1.1.1.42). Catalysed by isocitrate dehydrogenase: Sput200_2253. Alternatively: Isocitrate + NADP+ <=> 2-Oxoglutarate + CO2 + NADPH + H+ (R00267, EC 1.1.1.42). Catalysed by isocitrate dehydrogenase: Sput200_2253. Alternatively: Isocitrate + NAD+ <=> 2-Oxoglutarate + CO2 + NADH + H+ (R00709, EC 1.1.1.41). Catalysed by isocitrate dehydrogenase (NAD+): Sput200_1292.
4. 2-Oxoglutarate + Enzyme N6-(lipoyl)lysine => [Dihydrolipoyllysine-residue succinyltransferase] S-succinyldihydrolipoyllysine. 2-Oxoglutarate + Thiamin diphosphate <=> 3-Carboxy-1-hydroxypropyl-ThPP + CO2 (R00621, EC 1.2.4.2). Catalysed by 2-oxoglutarate dehydrogenase E1 component: Sput200_2294. Then: 3-Carboxy-1-hydroxypropyl-ThPP + Enzyme N6-(lipoyl)lysine <=> [Dihydrolipoyllysine-residue succinyltransferase] S-succinyldihydrolipoyllysine + Thiamin diphosphate (R03316, EC 1.2.4.2). Catalysed by 2-oxoglutarate dehydrogenase E1 component: Sput200_2294. Alternatively: 2-Oxoglutarate + Enzyme N6-(lipoyl)lysine <=> [Dihydrolipoyllysine-residue succinyltransferase] S-succinyldihydrolipoyllysine + CO2 (R01700, EC 1.2.4.2). Catalysed by 2-oxoglutarate dehydrogenase E1 component: Sput200_2294.
5. [Dihydrolipoyllysine-residue succinyltransferase] S-succinyldihydrolipoyllysine <=> Succinyl-CoA + Enzyme N6-(dihydrolipoyl)lysine. Succinyl-CoA + Enzyme N6-(dihydrolipoyl)lysine <=> CoA + [Dihydrolipoyllysine-residue succinyltransferase] S-succinyldihydrolipoyllysine (R02570, EC 2.3.1.61). Catalysed by 2-oxoglutarate dehydrogenase E2 component (dihydrolipoamide succinyltransferase): Sput200_2293.
6. Enzyme N6-(dihydrolipoyl)lysine <=> Enzyme N6-(lipoyl)lysine. Enzyme N6-(dihydrolipoyl)lysine + NAD+ <=> Enzyme N6-(lipoyl)lysine + NADH + H+ (R07618, EC 1.8.1.4). Catalysed by dihydrolipoyl dehydrogenase: Sput200_3553.
7. Succinyl-CoA <=> Succinate. ATP + Succinate + CoA <=> ADP + Orthophosphate + Succinyl-CoA (R00405, EC 6.2.1.5). Catalysed by succinyl-CoA synthetase alpha subunit: Sput200_2291; succinyl-CoA synthetase beta subunit: Sput200_2292.
8. Succinate <=> Fumarate. Quinone + Succinate <=> Hydroquinone + Fumarate (R02164, EC 1.3.5.1). Catalysed by succinate dehydrogenase flavoprotein subunit: Sput200_3577; succinate dehydrogenase flavoprotein subunit: Sput200_2296; succinate dehydrogenase iron-sulfur subunit: Sput200_2295; succinate dehydrogenase cytochrome b subunit: Sput200_2298; succinate dehydrogenase membrane anchor subunit: Sput200_2297; succinate dehydrogenase flavoprotein subunit: Sput200_0212; succinate dehydrogenase iron-sulfur subunit: Sput200_0211; succinate dehydrogenase subunit C: Sput200_0210; succinate dehydrogenase subunit D: Sput200_0209; succinate dehydrogenase iron-sulfur subunit: Sput200_3576; succinate dehydrogenase subunit C: Sput200_3579, Sput200_3578.
9. Fumarate <=> (S)-Malate. (S)-Malate <=> Fumarate + H2O (R01082, EC 4.2.1.2). Catalysed by fumarate hydratase, class I: Sput200_2186, Sput200_0206; fumarate hydratase, class II: Sput200_0525.
10. (S)-Malate <=> Oxaloacetate. (S)-Malate + NAD+ <=> Oxaloacetate + NADH + H+ (R00342, EC 1.1.1.37). Catalysed by malate dehydrogenase: Sput200_3353.

Pyruvate oxidation, pyruvate => acetyl-CoA (module M00307, complete in this genome)
1. Pyruvate + Thiamin diphosphate => 2-(alpha-Hydroxyethyl)thiamine diphosphate. Pyruvate + Thiamin diphosphate <=> 2-(alpha-Hydroxyethyl)thiamine diphosphate + CO2 (R00014, EC 1.2.4.1). Catalysed by pyruvate dehydrogenase E1 component: Sput200_3555.
2. 2-(alpha-Hydroxyethyl)thiamine diphosphate + Enzyme N6-(lipoyl)lysine <=> [Dihydrolipoyllysine-residue acetyltransferase] S-acetyldihydrolipoyllysine + Thiamin diphosphate (R03270, EC 1.2.4.1). Catalysed by pyruvate dehydrogenase E1 component: Sput200_3555.
3. [Dihydrolipoyllysine-residue acetyltransferase] S-acetyldihydrolipoyllysine <=> Acetyl-CoA + Enzyme N6-(dihydrolipoyl)lysine. Acetyl-CoA + Enzyme N6-(dihydrolipoyl)lysine <=> CoA + [Dihydrolipoyllysine-residue acetyltransferase] S-acetyldihydrolipoyllysine (R02569, EC 2.3.1.12). Catalysed by pyruvate dehydrogenase E2 component (dihydrolipoyllysine-residue acetyltransferase): Sput200_3554.
- Alternative to steps 1-3: Pyruvate => Acetyl-CoA. Pyruvate + CoA + NAD+ <=> Acetyl-CoA + CO2 + NADH + H+ (R00209, EC 1.2.1.104). Catalysed by pyruvate dehydrogenase E1 component: Sput200_3555; dihydrolipoyl dehydrogenase: Sput200_3553; pyruvate dehydrogenase E2 component (dihydrolipoyllysine-residue acetyltransferase): Sput200_3554.
4. Enzyme N6-(dihydrolipoyl)lysine <=> Enzyme N6-(lipoyl)lysine. Reaction R07618 (Sput200_3553), as in step 6 of module M00009.

Further reactions
- Oxaloacetate => Phosphoenolpyruvate. ATP + Oxaloacetate <=> ADP + Phosphoenolpyruvate + CO2 (R00341, EC 4.1.1.49). Catalysed by phosphoenolpyruvate carboxykinase (ATP): Sput200_0387.
- Fumarate <=> Succinate. Succinate + 2 Ferricytochrome c <=> Fumarate + 2 Ferrocytochrome c (R13137, EC 1.3.2.4). Catalysed by fumarate reductase (cytochrome): Sput200_0902.

Modules complete in this genome
- Citrate cycle, first carbon oxidation, oxaloacetate => 2-oxoglutarate (M00010)
- Citrate cycle, second carbon oxidation, 2-oxoglutarate => oxaloacetate (M00011)
- Gluconeogenesis, oxaloacetate => fructose-6P (M00003)
- Citrate cycle (TCA cycle, Krebs cycle) (M00009)
- Pyruvate oxidation, pyruvate => acetyl-CoA (M00307)
- Methylcitrate cycle (M00982)
